A KEGG organism pathway
Organism: Equus asinus (ass) (Eukaryotes > Animals > Mammals > Perissodactyla) (part 3 of 14)
Genes are placed on KEGG's reference pathway by orthology. The organism may not use every step.

[Reaction sequence 13]
(2) 17alpha-Hydroxypregnenolone <=> 17alpha-Hydroxyprogesterone. 17alpha-Hydroxypregnenolone + NAD+ <=> 17alpha-Hydroxyprogesterone + NADH + H+ (R03327, EC 1.1.1.145, 5.3.3.1). Catalysed by 3beta-hydroxy-Delta5-steroid dehydrogenase / steroid Delta-isomerase: HSD3B2 (106832920).
(3) 17alpha-Hydroxyprogesterone <=> 5alpha-Pregnan-17alpha-ol-3,20-dione. 5alpha-Pregnan-17alpha-ol-3,20-dione + NADP+ <=> 17alpha-Hydroxyprogesterone + NADPH + H+ (R13215, EC 1.3.1.22). Catalysed by 3-oxo-5-alpha-steroid 4-dehydrogenase 1: SRD5A1 (106822987).
(4) 5alpha-Pregnan-17alpha-ol-3,20-dione <=> 5alpha-Pregnane-3alpha,17alpha-diol-20-one. 5alpha-Pregnan-17alpha-ol-3,20-dione + NADH + H+ <=> 5alpha-Pregnane-3alpha,17alpha-diol-20-one + NAD+ (R13216, EC 1.1.1.239, 1.1.1.357). Catalysed by 3alpha-hydroxysteroid 3-dehydrogenase / chlordecone reductase: 106827243; 17beta-estradiol 17-dehydrogenase / all-trans-retinol dehydrogenase (NAD+) / 3alpha(17beta)-hydroxysteroid dehydrogenase (NAD+): HSD17B6 (106832977). Alternatively: 5alpha-Pregnan-17alpha-ol-3,20-dione + NADPH + H+ <=> 5alpha-Pregnane-3alpha,17alpha-diol-20-one + NADP+ (R13217, EC 1.1.1.357). Catalysed by 3alpha-hydroxysteroid 3-dehydrogenase / chlordecone reductase: 106827243.
(5) 5alpha-Pregnane-3alpha,17alpha-diol-20-one <=> Androsterone. 5alpha-Pregnane-3alpha,17alpha-diol-20-one + [Reduced NADPH---hemoprotein reductase] + Oxygen <=> Androsterone + Acetate + [Oxidized NADPH---hemoprotein reductase] + H2O (R13218, EC 1.14.14.32). Catalysed by steroid 17alpha-monooxygenase / 17alpha-hydroxyprogesterone deacetylase: CYP17A1.
(6) Androsterone <=> Androstan-3alpha,17beta-diol. Androstan-3alpha,17beta-diol + NAD+ <=> Androsterone + NADH + H+ (R13039, EC 1.1.1.51, 1.1.1.-). Catalysed by aldo-keto reductase family 1 member C3: 106824650, 106827241, 106827468, 106846832, 106846833, 106846834, 123281999; hydroxysteroid 17beta dehydrogenase 11: HSD17B11 (106831942). Alternatively: Androsterone + NADPH + H+ <=> Androstan-3alpha,17beta-diol + NADP+ (R13219, EC 1.1.1.51, 1.1.1.64). Catalysed by aldo-keto reductase family 1 member C3: 106824650, 106827241, 106827468, 106846832, 106846833, 106846834, 123281999; testosterone 17beta-dehydrogenase (NADP+): HSD17B3 (106841117).
(7) Androstan-3alpha,17beta-diol <=> Dihydrotestosterone. Androstan-3alpha,17beta-diol + NAD+ <=> Dihydrotestosterone + NADH + H+ (R04330, EC 1.1.1.239, 1.1.1.-). Catalysed by 17beta-estradiol 17-dehydrogenase / all-trans-retinol dehydrogenase (NAD+) / 3alpha(17beta)-hydroxysteroid dehydrogenase (NAD+): HSD17B6; 11-cis-retinol dehydrogenase / 3alpha-hydroxysteroid dehydrogenase: RDH5 (106841311); retinol dehydrogenase / 3alpha-hydroxysteroid dehydrogenase: DHRS9 (106843529). Alternatively: Androstan-3alpha,17beta-diol + NADP+ <=> Dihydrotestosterone + NADPH + H+ (R08963, EC 1.1.1.357, 1.1.1.50). Catalysed by 3alpha-hydroxysteroid 3-dehydrogenase / chlordecone reductase: 106827243.

[Reaction sequence 14 (genes listed for only part of it)]
(1) L-Methionine <=> S-Adenosyl-L-methionine. Orthophosphate + Diphosphate + S-Adenosyl-L-methionine <=> ATP + L-Methionine + H2O (R00177, EC 2.5.1.6). Catalysed by S-adenosylmethionine synthetase: MAT2B (106832162), MAT2A (106838602), MAT1A (106840356).
(2) S-Adenosyl-L-methionine <=> S-Adenosylmethioninamine. S-Adenosyl-L-methionine + H+ <=> S-Adenosylmethioninamine + CO2 (R00178, EC 4.1.1.50). Catalysed by S-adenosylmethionine decarboxylase: 106832226, 106835473, AMD1 (106847060).
(3) S-Adenosylmethioninamine <=> 5'-Methylthioadenosine. S-Adenosylmethioninamine + Putrescine <=> 5'-Methylthioadenosine + Spermidine (R01920, EC 2.5.1.16). Catalysed by spermidine synthase: SRM (106836679).
(4) 5'-Methylthioadenosine <=> 5-Methylthio-D-ribose. Reaction R01401. No gene is listed for this step.
(5) 5-Methylthio-D-ribose <=> S-Methyl-5-thio-D-ribose 1-phosphate. Reaction R04143. No gene is listed for this step.
  Alternative to steps 4-5: 5'-Methylthioadenosine <=> S-Methyl-5-thio-D-ribose 1-phosphate. 5'-Methylthioadenosine + Orthophosphate <=> Adenine + S-Methyl-5-thio-D-ribose 1-phosphate (R01402, EC 2.4.2.28). Catalysed by 5'-methylthioadenosine phosphorylase: 106824712, 106824742; purine-nucleoside/S-methyl-5'-thioadenosine phosphorylase / adenosine deaminase: LACC1 (106829651).
(6) S-Methyl-5-thio-D-ribose 1-phosphate <=> S-Methyl-5-thio-D-ribulose 1-phosphate (R04420, EC 5.3.1.23). Catalysed by methylthioribose-1-phosphate isomerase: MRI1 (106844327).
(7) S-Methyl-5-thio-D-ribulose 1-phosphate <=> 2,3-Diketo-5-methylthiopentyl-1-phosphate. S-Methyl-5-thio-D-ribulose 1-phosphate <=> 2,3-Diketo-5-methylthiopentyl-1-phosphate + H2O (R07392, EC 4.2.1.109). Catalysed by methylthioribulose-1-phosphate dehydratase: APIP (106837493).
(8) 2,3-Diketo-5-methylthiopentyl-1-phosphate <=> 2-Hydroxy-3-keto-5-methylthiopentenyl-1-phosphate. Reaction R07393. No gene is listed for this step.
(9) 2-Hydroxy-3-keto-5-methylthiopentenyl-1-phosphate <=> 1,2-Dihydroxy-5-(methylthio)pent-1-en-3-one. Reaction R07394. No gene is listed for this step.
  Alternative to steps 8-9: 2,3-Diketo-5-methylthiopentyl-1-phosphate <=> 1,2-Dihydroxy-5-(methylthio)pent-1-en-3-one. 2,3-Diketo-5-methylthiopentyl-1-phosphate + H2O <=> 1,2-Dihydroxy-5-(methylthio)pent-1-en-3-one + Orthophosphate (R07395, EC 3.1.3.77). Catalysed by enolase-phosphatase E1: ENOPH1 (106846433).
(10) 1,2-Dihydroxy-5-(methylthio)pent-1-en-3-one <=> 4-Methylthio-2-oxobutanoic acid. 1,2-Dihydroxy-5-(methylthio)pent-1-en-3-one + Oxygen <=> 4-Methylthio-2-oxobutanoic acid + Formate (R07364, EC 1.13.11.54). Catalysed by 1,2-dihydroxy-3-keto-5-methylthiopentene dioxygenase: ADI1 (106847502).
(11) 4-Methylthio-2-oxobutanoic acid <=> L-Methionine. 4-Methylthio-2-oxobutanoic acid + L-Glutamate <=> L-Methionine + 2-Oxoglutarate (R07396, EC 2.6.1.5). Catalysed by tyrosine aminotransferase: TAT (106830905).

[Reaction sequence 15]
(1) L-Leucine <=> 4-Methyl-2-oxopentanoate. L-Leucine + 2-Oxoglutarate <=> 4-Methyl-2-oxopentanoate + L-Glutamate (R01090, EC 2.6.1.42). Catalysed by branched-chain amino acid aminotransferase: BCAT1 (106825564), BCAT2 (106838260).
(2) 4-Methyl-2-oxopentanoate + Enzyme N6-(lipoyl)lysine => [Dihydrolipoyllysine-residue (2-methylpropanoyl)transferase] S-(3-methylbutanoyl)dihydrolipoyllysine. 4-Methyl-2-oxopentanoate + Thiamin diphosphate <=> 3-Methyl-1-hydroxybutyl-ThPP + CO2 (R07601, EC 1.2.4.4). Catalysed by 2-oxoisovalerate dehydrogenase E1 component subunit alpha: BCKDHA (106843817); 2-oxoisovalerate dehydrogenase E1 component subunit beta: BCKDHB (106842946). Then: 3-Methyl-1-hydroxybutyl-ThPP + Enzyme N6-(lipoyl)lysine <=> [Dihydrolipoyllysine-residue (2-methylpropanoyl)transferase] S-(3-methylbutanoyl)dihydrolipoyllysine + Thiamin diphosphate (R07602, EC 1.2.4.4). Catalysed by 2-oxoisovalerate dehydrogenase E1 component subunit alpha: BCKDHA; 2-oxoisovalerate dehydrogenase E1 component subunit beta: BCKDHB.
(3) [Dihydrolipoyllysine-residue (2-methylpropanoyl)transferase] S-(3-methylbutanoyl)dihydrolipoyllysine <=> 3-Methylbutanoyl-CoA + Enzyme N6-(dihydrolipoyl)lysine. 3-Methylbutanoyl-CoA + Enzyme N6-(dihydrolipoyl)lysine <=> CoA + [Dihydrolipoyllysine-residue (2-methylpropanoyl)transferase] S-(3-methylbutanoyl)dihydrolipoyllysine (R04097, EC 2.3.1.168). Catalysed by 2-oxoisovalerate dehydrogenase E2 component (dihydrolipoyl transacylase): DBT (106837779).
(4) Enzyme N6-(dihydrolipoyl)lysine <=> Enzyme N6-(lipoyl)lysine. Reaction R07618 (DLD), as in step 6 of reaction sequence 7.
(5) From the product of step 3: 3-Methylbutanoyl-CoA <=> 3-Methylcrotonyl-CoA. 3-Methylbutanoyl-CoA + FAD <=> 3-Methylcrotonyl-CoA + FADH2 (R04095, EC 1.3.8.4, 1.3.8.7). Catalysed by acyl-CoA dehydrogenase: ACADM; isovaleryl-CoA dehydrogenase: IVD (106835176).
(6) 3-Methylcrotonyl-CoA <=> 3-Methylglutaconyl-CoA. ATP + 3-Methylcrotonyl-CoA + HCO3- <=> ADP + Orthophosphate + 3-Methylglutaconyl-CoA (R04138, EC 6.4.1.4). Catalysed by 3-methylcrotonyl-CoA carboxylase alpha subunit: MCCC1 (106834544); 3-methylcrotonyl-CoA carboxylase beta subunit: MCCC2 (106838046).
(7) 3-Methylglutaconyl-CoA <=> (S)-3-Hydroxy-3-methylglutaryl-CoA. (S)-3-Hydroxy-3-methylglutaryl-CoA <=> 3-Methylglutaconyl-CoA + H2O (R02085, EC 4.2.1.18). Catalysed by methylglutaconyl-CoA hydratase: AUH (106839741).
(8) (S)-3-Hydroxy-3-methylglutaryl-CoA <=> Acetoacetate. (S)-3-Hydroxy-3-methylglutaryl-CoA <=> Acetyl-CoA + Acetoacetate (R01360, EC 4.1.3.4). Catalysed by hydroxymethylglutaryl-CoA lyase: HMGCLL1 (106837947), HMGCL (106839973).

[Reaction sequence 16]
(1) 1-Phosphatidyl-D-myo-inositol <=> (GlcNAc)1 (Ino-P)1. UDP-N-acetyl-D-glucosamine + 1-Phosphatidyl-D-myo-inositol <=> UDP + G00143 (R05916, EC 2.4.1.198). Catalysed by phosphatidylinositol N-acetylglucosaminyltransferase subunit A: PIGA (106841579); phosphatidylinositol N-acetylglucosaminyltransferase subunit H: PIGH (106827802); phosphatidylinositol N-acetylglucosaminyltransferase subunit C: PIGC (106838664); phosphatidylinositol N-acetylglucosaminyltransferase subunit Q: PIGQ (106836167); phosphatidylinositol N-acetylglucosaminyltransferase subunit P: PIGP (106831411); dolichol phosphate-mannose biosynthesis regulatory protein: DPM2 (106845454); phosphatidylinositol N-acetylglucosaminyltransferase subunit Y: PIGY (106831960).
(2) (GlcNAc)1 (Ino-P)1 <=> (GlcN)1 (Ino-P)1. G00143 + H2O <=> G00144 + Acetate (R05917, EC 3.5.1.89). Catalysed by N-acetylglucosaminylphosphatidylinositol deacetylase: PIGL (106838863).
(3) (GlcN)1 (Ino-P)1 <=> (GlcN)1 (Ino(acyl)-P)1. G00144 + Palmitoyl-CoA <=> G00145 + CoA (R05918, EC 2.3.-.-). Catalysed by glucosaminylphosphatidylinositol acyltransferase: PIGW (106844691).
(4) (GlcN)1 (Ino(acyl)-P)1 <=> (GlcN)1 (Ino(acyl)-P)1 (Man)1. Dolichyl phosphate D-mannose + G00145 <=> Dolichyl phosphate + G00146 (R05919, EC 2.4.1.-). Catalysed by GPI mannosyltransferase 1 subunit M: PIGM (106835750); GPI mannosyltransferase 1 subunit X: PIGX (106848324).
(5) (GlcN)1 (Ino(acyl)-P)1 (Man)1 <=> (GlcN)1 (Ino(acyl)-P)1 (Man)2. G00146 + Dolichyl phosphate D-mannose <=> G13128 + Dolichyl phosphate (R12350, EC 2.4.1.-). Catalysed by GPI mannosyltransferase 2: PIGV (106839913).
(6) (GlcN)1 (Ino(acyl)-P)1 (Man)2 <=> (GlcN)1 (Ino(acyl)-P)1 (Man)2 (EtN)1 (P)1. G13128 + Phosphatidylethanolamine <=> G00148 + 1,2-Diacyl-sn-glycerol (R12351, EC 2.7.-.-). Catalysed by GPI ethanolamine phosphate transferase 1: PIGN (106838840).
(7) (GlcN)1 (Ino(acyl)-P)1 (Man)2 (EtN)1 (P)1 <=> (GlcN)1 (Ino(acyl)-P)1 (Man)3 (EtN)1 (P)1. Dolichyl phosphate D-mannose + G00148 <=> Dolichyl phosphate + G00149 (R05922, EC 2.4.1.-). Catalysed by GPI mannosyltransferase 3: PIGB (106843420).
(8) (GlcN)1 (Ino(acyl)-P)1 (Man)3 (EtN)1 (P)1 <=> (GlcN)1 (Ino(acyl)-P)1 (Man)3 (EtN)2 (P)2. Phosphatidylethanolamine + G00149 <=> 1,2-Diacyl-sn-glycerol + G13044 (R08107, EC 2.7.-.-). Catalysed by GPI ethanolamine phosphate transferase 2/3 subunit F: PIGF (106826077); GPI ethanolamine phosphate transferase 3 subunit O: PIGO (106846996).
(9) (GlcN)1 (Ino(acyl)-P)1 (Man)3 (EtN)2 (P)2 <=> (GlcN)1 (Ino(acyl)-P)1 (Man)3 (EtN)3 (P)3. Phosphatidylethanolamine + G13044 <=> 1,2-Diacyl-sn-glycerol + G13152 (R12702, EC 2.7.-.-). Catalysed by GPI ethanolamine phosphate transferase 2/3 subunit F: PIGF; ethanolamine phosphate transferase 2 subunit G: PIGG (106825430).

[Reaction sequence 17]
(1) Oxaloacetate <=> Phosphoenolpyruvate. GTP + Oxaloacetate <=> GDP + Phosphoenolpyruvate + CO2 (R00431, EC 4.1.1.32). Catalysed by phosphoenolpyruvate carboxykinase (GTP): PCK1 (106825233), PCK2 (106848606). Alternatively: ITP + Oxaloacetate <=> IDP + Phosphoenolpyruvate + CO2 (R00726, EC 4.1.1.32). Catalysed by phosphoenolpyruvate carboxykinase (GTP): PCK1, PCK2.
(2) Phosphoenolpyruvate <=> 2-Phospho-D-glycerate. Reaction R00658 (ENO3, ENO2, ENO1, ENO4), as in step 9 of reaction sequence 9.
(3) 2-Phospho-D-glycerate <=> 3-Phospho-D-glycerate. Reaction R01518 (PGAM2, PGAM1, BPGM), as in step 8 of reaction sequence 9.
(4) 3-Phospho-D-glycerate <=> 3-Phospho-D-glyceroyl phosphate. Reaction R01512 (PGK2, PGK1), as in step 7 of reaction sequence 9.
(5) 3-Phospho-D-glyceroyl phosphate <=> D-Glyceraldehyde 3-phosphate. Reaction R01061 (106827217, 106843424, GAPDH, GAPDHS), as in step 6 of reaction sequence 9.
(6) D-Glyceraldehyde 3-phosphate <=> Glycerone phosphate. Reaction R01015 (TPI1), as in step 5 of reaction sequence 9.
(7) Glycerone phosphate + D-Glyceraldehyde 3-phosphate <=> D-Fructose 1,6-bisphosphate. Reaction R01068 (ALDOB, ALDOC, ALDOA), as in step 4 of reaction sequence 9.
(8) D-Fructose 1,6-bisphosphate <=> D-Fructose 6-phosphate. D-Fructose 1,6-bisphosphate + H2O <=> D-Fructose 6-phosphate + Orthophosphate (R00762, EC 3.1.3.11). Catalysed by fructose-1,6-bisphosphatase I: FBP1 (106841112), FBP2 (106841113).

[Reaction sequence 18]
(1) (GlcNAc)3 (Man)5 (Asn)1 <=> (GlcNAc)3 (Man)3 (Asn)1. G00013 + 2 H2O <=> G00014 + 2 alpha-D-Mannose (R05984, EC 3.2.1.114). Catalysed by alpha-mannosidase II: MAN2A2 (106832048), MAN2A1 (106832412).
(2) (GlcNAc)3 (Man)3 (Asn)1 <=> (GlcNAc)4 (Man)3 (Asn)1. UDP-N-acetyl-D-glucosamine + G00014 <=> UDP + G00015 (R05985, EC 2.4.1.143). Catalysed by alpha-1,6-mannosyl-glycoprotein beta-1,2-N-acetylglucosaminyltransferase: MGAT2 (106839813).
(3) (GlcNAc)4 (Man)3 (Asn)1 <=> (GlcNAc)5 (Man)3 (Asn)1. UDP-N-acetyl-D-glucosamine + G00015 <=> UDP + G00019 (R05986, EC 2.4.1.144). Catalysed by beta-1,4-mannosyl-glycoprotein beta-1,4-N-acetylglucosaminyltransferase: MGAT3 (106842433).
(4) From the product of step 2: (GlcNAc)4 (Man)3 (Asn)1 <=> (GlcNAc)5 (Man)3 (Asn)1. UDP-N-acetyl-D-glucosamine + G00015 <=> UDP + G00020 (R05987, EC 2.4.1.145). Catalysed by alpha-1,3-mannosylglycoprotein beta-1,4-N-acetylglucosaminyltransferase A/B: MGAT4A (106824891), MGAT4D (106835139), MGAT4B (106843708).
(5) (GlcNAc)5 (Man)3 (Asn)1 <=> (GlcNAc)6 (Man)3 (Asn)1. UDP-N-acetyl-D-glucosamine + G00020 <=> UDP + G00021 (R05991, EC 2.4.1.155). Catalysed by alpha-1,3(6)-mannosylglycoprotein beta-1,6-N-acetyl-glucosaminyltransferase: MGAT5 (106836533); mannosyl alpha-1,6-glycoprotein beta-1,6-N-acetyl-glucosaminyltransferase, isozyme B: MGAT5B (106830345).
(6) (GlcNAc)6 (Man)3 (Asn)1 <=> (GlcNAc)7 (Man)3 (Asn)1. UDP-N-acetyl-D-glucosamine + G00021 <=> UDP + G00022 (R05992, EC 2.4.1.201). Catalysed by alpha-1,3-mannosylglycoprotein beta-1,4-N-acetylglucosaminyltransferase C: MGAT4C (106838333), 106840148.
(7) From the product of step 2: (GlcNAc)4 (Man)3 (Asn)1 <=> Core fucose. GDP-L-fucose + G00015 <=> GDP + Core fucose (R05988, EC 2.4.1.68). Catalysed by glycoprotein 6-alpha-L-fucosyltransferase: FUT8 (106844896).
(8) Core fucose <=> (Gal)2 (GlcNAc)4 (LFuc)1 (Man)3 (Asn)1. 2 UDP-D-galactose + Core fucose <=> 2 UDP + G00017 (R05989, EC 2.4.1.38). Catalysed by beta-1,4-galactosyltransferase 1: B4GALT1 (106841463); beta-1,4-galactosyltransferase 2: B4GALT2 (106847911); beta-1,4-galactosyltransferase 3: 106822347, B4GALT3 (106827571).
(9) (Gal)2 (GlcNAc)4 (LFuc)1 (Man)3 (Asn)1 <=> DS 3. 2 CMP-N-acetylneuraminate + G00017 <=> 2 CMP + DS 3 (R05990, EC 2.4.3.1). Catalysed by beta-galactoside alpha-2,6-sialyltransferase (sialyltransferase 1): ST6GAL1 (106832544).

[Reaction sequence 19]
(1) AMP <=> IMP. AMP + H2O <=> IMP + Ammonia (R00181, EC 3.5.4.6). Catalysed by AMP deaminase: AMPD2 (106827361), AMPD3 (106833101), AMPD1 (106835677).
(2) IMP <=> Inosine. IMP + H2O <=> Inosine + Orthophosphate (R01126, EC 3.1.3.5). Catalysed by 5'-nucleotidase: NT5C (106830289), NT5C1A (106830585), NT5C1B (106835586), NT5C2 (106838211), NT5DC4 (106838617), NT5M (106840014); 5'-nucleotidase: NT5E (106829131).
(3) From the substrate of step 1: AMP <=> Adenosine. AMP + H2O <=> Adenosine + Orthophosphate (R00183, EC 3.1.3.5). Catalysed by 5'-nucleotidase: NT5C, NT5C1A, NT5C1B, NT5C2, NT5DC4, NT5M; 5'-nucleotidase: NT5E.
(4) Adenosine <=> Inosine. Adenosine + H2O <=> Inosine + Ammonia (R01560, EC 3.5.4.4). Catalysed by adenosine deaminase: ADA (106834334); purine-nucleoside/S-methyl-5'-thioadenosine phosphorylase / adenosine deaminase: LACC1; adenosine deaminase CECR1: ADA2 (106839435).
(5) Inosine <=> Hypoxanthine. Inosine + Orthophosphate <=> Hypoxanthine + alpha-D-Ribose 1-phosphate (R01863, EC 2.4.2.1). Catalysed by purine-nucleoside phosphorylase: 106833281, 106833283, 106833284, 106833287; purine-nucleoside/S-methyl-5'-thioadenosine phosphorylase / adenosine deaminase: LACC1.
(6) Hypoxanthine <=> Xanthine. Hypoxanthine + NAD+ + H2O <=> Xanthine + NADH + H+ (R01768, EC 1.17.1.4). Catalysed by xanthine dehydrogenase/oxidase: LOC106847214 (106847214), LOC106847249 (106847249), XDH (106847250). Alternatively: Hypoxanthine + Oxygen + H2O <=> Xanthine + Hydrogen peroxide (R01769, EC 1.17.3.2). Catalysed by xanthine dehydrogenase/oxidase: LOC106847214, LOC106847249, XDH.
(7) Xanthine <=> Urate. Xanthine + NAD+ + H2O <=> Urate + NADH + H+ (R02103, EC 1.17.1.4). Catalysed by xanthine dehydrogenase/oxidase: LOC106847214, LOC106847249, XDH. Alternatively: Xanthine + H2O + Oxygen <=> Urate + Hydrogen peroxide (R02107, EC 1.17.3.2). Catalysed by xanthine dehydrogenase/oxidase: LOC106847214, LOC106847249, XDH.

[Reaction sequence 20]
(1) ADP <=> dADP. dADP + Thioredoxin disulfide + H2O <=> Thioredoxin + ADP (R02017, EC 1.17.4.1). Catalysed by ribonucleoside-diphosphate reductase subunit M1: RRM1 (106831641); ribonucleoside-diphosphate reductase subunit M2: RRM2B (106823043), RRM2 (106847469).
(2) dADP <=> dATP. ATP + dADP <=> ADP + dATP (R01137, EC 2.7.4.6). Catalysed by nucleoside-diphosphate kinase: NME6 (106821776), 106826468, 106826470, NME7 (106833826), NME4 (106836163), NME3 (123276886); adenylate/nucleoside-diphosphate kinase: AK9 (106829754).
(3) New starting compound: GDP <=> dGDP. dGDP + Thioredoxin disulfide + H2O <=> GDP + Thioredoxin (R02019, EC 1.17.4.1). Catalysed by ribonucleoside-diphosphate reductase subunit M1: RRM1; ribonucleoside-diphosphate reductase subunit M2: RRM2B, RRM2.
(4) dGDP <=> dGTP. ATP + dGDP <=> ADP + dGTP (R01857, EC 2.7.4.6). Catalysed by nucleoside-diphosphate kinase: NME6, 106826468, 106826470, NME7, NME4, NME3; adenylate/nucleoside-diphosphate kinase: AK9.
(5) New starting compound: CDP <=> dCDP. dCDP + Thioredoxin disulfide + H2O <=> Thioredoxin + CDP (R02024, EC 1.17.4.1). Catalysed by ribonucleoside-diphosphate reductase subunit M1: RRM1; ribonucleoside-diphosphate reductase subunit M2: RRM2B, RRM2.
(6) dCDP <=> dCTP. ATP + dCDP <=> ADP + dCTP (R02326, EC 2.7.4.6). Catalysed by nucleoside-diphosphate kinase: NME6, 106826468, 106826470, NME7, NME4, NME3; adenylate/nucleoside-diphosphate kinase: AK9.
(7) New starting compound: UDP <=> dUDP. dUDP + Thioredoxin disulfide + H2O <=> Thioredoxin + UDP (R02018, EC 1.17.4.1). Catalysed by ribonucleoside-diphosphate reductase subunit M1: RRM1; ribonucleoside-diphosphate reductase subunit M2: RRM2B, RRM2.
(8) dUDP <=> dUTP. ATP + dUDP <=> ADP + dUTP (R02331, EC 2.7.4.6). Catalysed by nucleoside-diphosphate kinase: NME6, 106826468, 106826470, NME7, NME4, NME3; adenylate/nucleoside-diphosphate kinase: AK9.

[Reaction sequence 21 (genes listed for only part of it)]
(1) UDP-glucose <=> UDP-glucuronate. UDP-glucose + H2O + 2 NAD+ <=> UDP-glucuronate + 2 NADH + 2 H+ (R00286, EC 1.1.1.22). Catalysed by UDPglucose 6-dehydrogenase: UGDH (106841291).
(2) UDP-glucuronate <=> beta-D-Glucuronoside. UDP-glucuronate + ROH <=> UDP + beta-D-Glucuronoside (R01383, EC 2.4.1.17). Catalysed by glucuronosyltransferase: 106826094, 106826096, 106826098, 106838827, 106840157, 106840158, 106840160, 106843227, 106843230, 106843231, 106844762, 106844855, 106844857.
(3) beta-D-Glucuronoside <=> D-Glucuronate. H2O + beta-D-Glucuronoside <=> D-Glucuronate + Alcohol (R01478, EC 3.2.1.31). Catalysed by beta-glucuronidase: GUSB (106831857); klotho: KL (106835462).
(4) D-Glucuronate <=> L-Gulonate. L-Gulonate + NADP+ <=> D-Glucuronate + NADPH + H+ (R01481, EC 1.1.1.2). Catalysed by alcohol dehydrogenase (NADP+): AKR1A1 (106826141).
(5) L-Gulonate <=> 3-Dehydro-L-gulonate. L-Gulonate + NAD+ <=> 3-Dehydro-L-gulonate + NADH + H+ (R02640, EC 1.1.1.45). Catalysed by L-gulonate 3-dehydrogenase: CRYL1 (106828569).
(6) 3-Dehydro-L-gulonate <=> L-Xylulose. Reaction R01905. No gene is listed for this step.
(7) L-Xylulose <=> Xylitol. Xylitol + NADP+ <=> L-Xylulose + NADPH + H+ (R01904, EC 1.1.1.10). Catalysed by L-xylulose reductase: DCXR (106846098).
(8) Xylitol <=> D-Xylulose. Xylitol + NAD+ <=> D-Xylulose + NADH + H+ (R01896, EC 1.1.1.14). Catalysed by L-iditol 2-dehydrogenase: SORD (106834998).
(9) D-Xylulose <=> D-Xylulose 5-phosphate. ATP + D-Xylulose <=> ADP + D-Xylulose 5-phosphate (R01639, EC 2.7.1.17). Catalysed by xylulokinase: XYLB (106842848).

[Reaction sequence 22 (genes listed for only part of it)]
(1) Heparan sulfate <=> (GlcA)2 (GlcN)1 (GlcNAc)1 (LIdoA)1 (S)4. Heparan sulfate + H2O <=> Heparan sulfate + G13034 (R07811, EC 3.2.1.166, 3.2.1.-). Catalysed by heparanase: HPSE (106846420); heparanase 2: HPSE2 (106847003).
(2) (GlcA)2 (GlcN)1 (GlcNAc)1 (LIdoA)1 (S)4 <=> (GlcA)2 (GlcN)1 (GlcNAc)1 (LIdoA)1 (S)3. G13034 + H2O <=> G13035 + Sulfate (R07812, EC 3.1.6.13). Catalysed by iduronate 2-sulfatase: IDS (106842534).
(3) (GlcA)2 (GlcN)1 (GlcNAc)1 (LIdoA)1 (S)3 <=> (GlcA)2 (GlcN)1 (GlcNAc)1 (S)3. G13035 + H2O <=> G13036 + L-Iduronic acid (R07813, EC 3.2.1.76). Catalysed by L-iduronidase: IDUA (106825422).
(4) (GlcA)2 (GlcN)1 (GlcNAc)1 (S)3 <=> (GlcA)2 (GlcN)1 (GlcNAc)1 (S)2. G13036 + H2O <=> G13037 + Sulfate (R07814, EC 3.10.1.1). Catalysed by N-sulfoglucosamine sulfohydrolase: SGSH (106845569).
(5) (GlcA)2 (GlcN)1 (GlcNAc)1 (S)2 <=> (GlcA)2 (GlcNAc)2 (S)2. Acetyl-CoA + G13037 <=> CoA + G13038 (R07815, EC 2.3.1.78). Catalysed by heparan-alpha-glucosaminide N-acetyltransferase: HGSNAT (106828971).
(6) (GlcA)2 (GlcNAc)2 (S)2 <=> (GlcA)2 (GlcNAc)1 (S)2. G13038 + H2O <=> G13039 + N-Acetyl-D-glucosamine (R07816, EC 3.2.1.50). Catalysed by alpha-N-acetylglucosaminidase: NAGLU (106826451).
(7) (GlcA)2 (GlcNAc)1 (S)2 <=> (GlcA)2 (GlcNAc)1 (S)1. Reaction R07817. No gene is listed for this step.
(8) (GlcA)2 (GlcNAc)1 (S)1 <=> (GlcA)1 (GlcNAc)1 (S)1. G13040 + H2O <=> G09660 + D-Glucuronate (R07818, EC 3.2.1.31). Catalysed by beta-glucuronidase: GUSB.
(9) (GlcA)1 (GlcNAc)1 (S)1 <=> (GlcA)1 (GlcNAc)1. G09660 + H2O <=> G02632 + Sulfate (R07819, EC 3.1.6.14). Catalysed by N-acetylglucosamine-6-sulfatase: GNS (106824381).

[Reaction sequence 23]
(1) (6Z,9Z,12Z,15Z,18Z,21Z)-Tetracosahexaenoyl-CoA => (2E,6Z,9Z,12Z,15Z,18Z,21Z)-Tetracosaheptaenoyl-CoA. (6Z,9Z,12Z,15Z,18Z,21Z)-Tetracosahexaenoyl-CoA + Oxygen <=> (2E,6Z,9Z,12Z,15Z,18Z,21Z)-Tetracosaheptaenoyl-CoA + Hydrogen peroxide (R07934, EC 1.3.3.6). Catalysed by acyl-CoA oxidase: ACOX1, ACOX3.
(2) (2E,6Z,9Z,12Z,15Z,18Z,21Z)-Tetracosaheptaenoyl-CoA => (3R,6Z,9Z,12Z,15Z,18Z,21Z)-3-Hydroxytetracosahexaenoyl-CoA. (3R,6Z,9Z,12Z,15Z,18Z,21Z)-3-Hydroxytetracosahexaenoyl-CoA <=> (2E,6Z,9Z,12Z,15Z,18Z,21Z)-Tetracosaheptaenoyl-CoA + H2O (R07935, EC 4.2.1.119). Catalysed by (3R)-3-hydroxyacyl-CoA dehydrogenase / 3a,7a,12a-trihydroxy-5b-cholest-24-enoyl-CoA hydratase / enoyl-CoA hydratase 2: HSD17B4.
(3) (3R,6Z,9Z,12Z,15Z,18Z,21Z)-3-Hydroxytetracosahexaenoyl-CoA => (6Z,9Z,12Z,15Z,18Z,21Z)-3-Oxotetracosahexaenoyl-CoA. (3R,6Z,9Z,12Z,15Z,18Z,21Z)-3-Hydroxytetracosahexaenoyl-CoA + NAD+ <=> (6Z,9Z,12Z,15Z,18Z,21Z)-3-Oxotetracosahexaenoyl-CoA + NADH + H+ (R07936, EC 1.1.1.-). Catalysed by (3R)-3-hydroxyacyl-CoA dehydrogenase / 3a,7a,12a-trihydroxy-5b-cholest-24-enoyl-CoA hydratase / enoyl-CoA hydratase 2: HSD17B4.
(4) (6Z,9Z,12Z,15Z,18Z,21Z)-3-Oxotetracosahexaenoyl-CoA => (4Z,7Z,10Z,13Z,16Z,19Z)-Docosahexaenoyl-CoA. (4Z,7Z,10Z,13Z,16Z,19Z)-Docosahexaenoyl-CoA + Acetyl-CoA <=> CoA + (6Z,9Z,12Z,15Z,18Z,21Z)-3-Oxotetracosahexaenoyl-CoA (R07937, EC 2.3.1.16, 2.3.1.176). Catalysed by acetyl-CoA acyltransferase 1: ACAA1; sterol carrier protein 2: SCP2.
(5) New starting compound: (6Z,9Z,12Z,15Z,18Z)-Tetracosapentaenoyl-CoA => (2E,6Z,9Z,12Z,15Z,18Z)-Tetracosahexaenoyl-CoA. (6Z,9Z,12Z,15Z,18Z)-Tetracosapentaenoyl-CoA + Oxygen <=> (2E,6Z,9Z,12Z,15Z,18Z)-Tetracosahexaenoyl-CoA + Hydrogen peroxide (R07950, EC 1.3.3.6). Catalysed by acyl-CoA oxidase: ACOX1, ACOX3.
(6) (2E,6Z,9Z,12Z,15Z,18Z)-Tetracosahexaenoyl-CoA => (3R,6Z,9Z,12Z,15Z,18Z)-3-Hydroxytetracosapentaenoyl-CoA. (3R,6Z,9Z,12Z,15Z,18Z)-3-Hydroxytetracosapentaenoyl-CoA <=> (2E,6Z,9Z,12Z,15Z,18Z)-Tetracosahexaenoyl-CoA + H2O (R07951, EC 4.2.1.119). Catalysed by (3R)-3-hydroxyacyl-CoA dehydrogenase / 3a,7a,12a-trihydroxy-5b-cholest-24-enoyl-CoA hydratase / enoyl-CoA hydratase 2: HSD17B4.
(7) (3R,6Z,9Z,12Z,15Z,18Z)-3-Hydroxytetracosapentaenoyl-CoA => (6Z,9Z,12Z,15Z,18Z)-3-Oxotetracosapentaenoyl-CoA. (3R,6Z,9Z,12Z,15Z,18Z)-3-Hydroxytetracosapentaenoyl-CoA + NAD+ <=> (6Z,9Z,12Z,15Z,18Z)-3-Oxotetracosapentaenoyl-CoA + NADH + H+ (R07952, EC 1.1.1.-). Catalysed by (3R)-3-hydroxyacyl-CoA dehydrogenase / 3a,7a,12a-trihydroxy-5b-cholest-24-enoyl-CoA hydratase / enoyl-CoA hydratase 2: HSD17B4.
(8) (6Z,9Z,12Z,15Z,18Z)-3-Oxotetracosapentaenoyl-CoA => (4Z,7Z,10Z,13Z,16Z)-Docosapentaenoyl-CoA. (4Z,7Z,10Z,13Z,16Z)-Docosapentaenoyl-CoA + Acetyl-CoA <=> CoA + (6Z,9Z,12Z,15Z,18Z)-3-Oxotetracosapentaenoyl-CoA (R07953, EC 2.3.1.16, 2.3.1.176). Catalysed by acetyl-CoA acyltransferase 1: ACAA1; sterol carrier protein 2: SCP2.

[Reaction sequence 24]
(1) L-Tryptophan <=> L-Formylkynurenine. L-Tryptophan + Oxygen <=> L-Formylkynurenine (R00678, EC 1.13.11.11, 1.13.11.52). Catalysed by tryptophan 2,3-dioxygenase: TDO2 (106833017); indoleamine 2,3-dioxygenase: IDO1 (106828941), IDO2 (106828942).
(2) L-Formylkynurenine <=> L-Kynurenine. L-Formylkynurenine + H2O <=> Formate + L-Kynurenine (R01959, EC 3.5.1.9). Catalysed by arylformamidase: AFMID (106845235).
(3) L-Kynurenine <=> 3-Hydroxy-L-kynurenine. L-Kynurenine + Oxygen + NADPH + H+ <=> 3-Hydroxy-L-kynurenine + NADP+ + H2O (R01960, EC 1.14.13.9). Catalysed by kynurenine 3-monooxygenase: KMO (106842420).
(4) 3-Hydroxy-L-kynurenine <=> 3-Hydroxyanthranilate. 3-Hydroxy-L-kynurenine + H2O <=> 3-Hydroxyanthranilate + L-Alanine (R02668, EC 3.7.1.3). Catalysed by kynureninase: KYNU (106838214).
(5) 3-Hydroxyanthranilate <=> 2-Amino-3-carboxymuconate semialdehyde. 3-Hydroxyanthranilate + Oxygen <=> 2-Amino-3-carboxymuconate semialdehyde (R02665, EC 1.13.11.6). Catalysed by 3-hydroxyanthranilate 3,4-dioxygenase: HAAO (106826383).
(6) 2-Amino-3-carboxymuconate semialdehyde <=> Quinolinate. Quinolinate + H2O <=> 2-Amino-3-carboxymuconate semialdehyde (R04293). Non-enzymatic.
(7) Quinolinate <=> Nicotinate D-ribonucleotide. Nicotinate D-ribonucleotide + Diphosphate + CO2 <=> Quinolinate + 5-Phospho-alpha-D-ribose 1-diphosphate (R03348, EC 2.4.2.19). Catalysed by nicotinate-nucleotide pyrophosphorylase (carboxylating): QPRT (106831928).
(8) Nicotinate D-ribonucleotide <=> Deamino-NAD+. ATP + Nicotinate D-ribonucleotide <=> Diphosphate + Deamino-NAD+ (R03005, EC 2.7.7.1, 2.7.7.18). Catalysed by nicotinamide mononucleotide adenylyltransferase: NMNAT1 (106836692), NMNAT2 (106836992), NMNAT3 (106838104).
(9) Deamino-NAD+ <=> NAD+. ATP + Deamino-NAD+ + L-Glutamine + H2O <=> AMP + Diphosphate + NAD+ + L-Glutamate (R00257, EC 6.3.5.1). Catalysed by NAD+ synthase (glutamine-hydrolysing): NADSYN1 (106822728).

[Reaction sequence 25 (genes listed for only part of it)]
(1) 4-Hydroxybenzoate + all-trans-Polyprenyl diphosphate <=> 4-Hydroxy-3-polyprenylbenzoate. all-trans-Polyprenyl diphosphate + 4-Hydroxybenzoate <=> 4-Hydroxy-3-polyprenylbenzoate + Diphosphate (R05000, EC 2.5.1.39). Catalysed by 4-hydroxybenzoate polyprenyltransferase: COQ2 (106846421).
(2) 4-Hydroxy-3-polyprenylbenzoate <=> 3,4-Dihydroxy-5-polyprenylbenzoate. 4-Hydroxy-3-polyprenylbenzoate + 2 Reduced [2Fe-2S] ferredoxin + Oxygen + 2 H+ <=> 3,4-Dihydroxy-5-polyprenylbenzoate + 2 Oxidized [2Fe-2S] ferredoxin + H2O (R08770, EC 1.14.15.45). Catalysed by 4-hydroxy-3-polyprenylbenzoate 5-hydroxylase / 2-methoxy-6-polyprenylphenol 4-hydroxylase: COQ6 (106827677).
(3) 3,4-Dihydroxy-5-polyprenylbenzoate <=> 3-Methoxy-4-hydroxy-5-polyprenylbenzoate. 3,4-Dihydroxy-5-polyprenylbenzoate + S-Adenosyl-L-methionine <=> 3-Methoxy-4-hydroxy-5-polyprenylbenzoate + S-Adenosyl-L-homocysteine (R08771, EC 2.1.1.114). Catalysed by polyprenyldihydroxybenzoate methyltransferase / 3-demethylubiquinol 3-O-methyltransferase: COQ3 (106829737).
(4) 3-Methoxy-4-hydroxy-5-polyprenylbenzoate <=> 2-Polyprenyl-6-methoxyphenol. 3-Methoxy-4-hydroxy-5-polyprenylbenzoate <=> 2-Polyprenyl-6-methoxyphenol + CO2 (R08772, EC 4.1.1.130). Catalysed by 4-hydroxy-3-methoxy-5-polyprenylbenzoate decarboxylase: COQ4 (106845442).
(5) 2-Polyprenyl-6-methoxyphenol <=> 2-Methoxy-6-all-trans-polyprenyl-1,4-benzoquinol. 2-Polyprenyl-6-methoxyphenol + 2 Reduced [2Fe-2S] ferredoxin + Oxygen + 2 H+ <=> 2-Methoxy-6-all-trans-polyprenyl-1,4-benzoquinol + 2 Oxidized [2Fe-2S] ferredoxin + H2O (R13426, EC 1.14.15.46). Catalysed by 4-hydroxy-3-polyprenylbenzoate 5-hydroxylase / 2-methoxy-6-polyprenylphenol 4-hydroxylase: COQ6.
(6) 2-Methoxy-6-all-trans-polyprenyl-1,4-benzoquinol <=> 5-Methoxy-2-methyl-3-(all-trans-polyprenyl)benzene-1,4-diol. S-Adenosyl-L-methionine + 2-Methoxy-6-all-trans-polyprenyl-1,4-benzoquinol <=> S-Adenosyl-L-homocysteine + 5-Methoxy-2-methyl-3-(all-trans-polyprenyl)benzene-1,4-diol (R09737, EC 2.1.1.201). Catalysed by 2-methoxy-6-polyprenyl-1,4-benzoquinol methylase: COQ5 (106844794).
(7) 5-Methoxy-2-methyl-3-(all-trans-polyprenyl)benzene-1,4-diol => 2-Polyprenyl-3-methyl-6-methoxy-1,4-benzoquinone. Reaction R13456. No gene is listed for this step.
(8) 2-Polyprenyl-3-methyl-6-methoxy-1,4-benzoquinone <=> 2-Polyprenyl-3-methyl-5-hydroxy-6-methoxy-1,4-benzoquinone. 2-Polyprenyl-3-methyl-6-methoxy-1,4-benzoquinone + NADH + Oxygen <=> 2-Polyprenyl-3-methyl-5-hydroxy-6-methoxy-1,4-benzoquinone + NAD+ + H2O (R13408, EC 1.14.13.253). Catalysed by 3-demethoxyubiquinone 3-hydroxylase (NADH): COQ7 (106839023).

Name of this pathway: Metabolic pathways - Equus asinus (ass)
KEGG pathway eai01100
